Nicotinate and nicotinamide metabolism in Turicibacter sanguinis 2 (metagenomic species pangenome msp_1308)
Subsystem of Gut microbiome atlas model msp_1308, a genome-scale metabolic model of Turicibacter sanguinis 2 (metagenomic species pangenome msp_1308). It holds 13 reactions.
The model file names no subsystems; reactions are grouped by the subsystem or pathway that their identifiers have in BiGG, VMH, KEGG or MetaCyc, so a group may be only a fragment of its pathway.

1. NAD+ phosphohydrolase (rxn00076), EC 3.6.1.22, 3.6.1.9
   H2O + NAD -> AMP + Nicotinamide ribonucleotide  (cytosol)

2. ATP:nicotinamide-nucleotide adenylyltransferase (rxn00105), EC 2.7.7.1, 2.7.7.18
   ATP + Nicotinamide ribonucleotide <-> NAD + PPi  (cytosol)

3. Nicotinamide-D-ribonucleotide amidohydrolase (rxn01669), EC 3.5.1.42
   H2O + Nicotinamide ribonucleotide -> NH3 + Nicotinate ribonucleotide  (cytosol)

4. Nicotinate D-ribonucleotide:pyrophosphate phosphoribosyltransferase (rxn01265), EC 2.4.2.11
   PPi + Nicotinate ribonucleotide <-> H+ + PRPP + Niacin  (cytosol)

5. Nicotinate D-ribonucleoside:orthophosphate ribosyltransferase (rxn01647), EC 2.4.2.1
   Phosphate + Nicotinate D-ribonucleoside <-> Niacin + Ribose 1-phosphate  (cytosol)

6. N-Ribosylnicotinamide:orthophosphate ribosyltransferase (rxn01646), EC 2.4.2.1
   Phosphate + N-Ribosylnicotinamide <-> Nicotinamide + Ribose 1-phosphate  (cytosol)

7. ATP:nicotinamide-nucleotide adenylyltransferase (rxn02155), EC 2.7.7.1, 2.7.7.18
   ATP + Nicotinate ribonucleotide <-> PPi + Deamido-NAD  (cytosol)

8. Deamido-NAD+:L-glutamine amido-ligase (AMP-forming) (rxn00190), EC 6.3.5.1
   H2O + ATP + L-Glutamine + Deamido-NAD -> NAD + PPi + AMP + L-Glutamate  (cytosol)

9. Deamino-NAD+ nucleotidohydrolase (rxn02154), EC 3.6.1.9, 3.6.1.22
   H2O + Deamido-NAD -> AMP + Nicotinate ribonucleotide  (cytosol)

10. Nicotinate D-ribonucleotide phosphohydrolase (rxn02400), EC 3.1.3.5
   H2O + Nicotinate ribonucleotide -> Phosphate + H+ + Nicotinate D-ribonucleoside  (cytosol)

11. Nicotinamide ribonucleotide phosphohydrolase (rxn01670), EC 3.1.3.5
   H2O + Nicotinamide ribonucleotide -> Phosphate + H+ + N-Ribosylnicotinamide  (cytosol)

12. N-Ribosylnicotinamide ribohydrolase (rxn00942), EC 3.2.2.1
   H2O + N-Ribosylnicotinamide -> H+ + D-Ribose + Nicotinamide  (cytosol)

13. ATP:NAD+ 2'-phosphotransferase (rxn00077), EC 2.7.1.23
   ATP + NAD -> NADP + ADP  (cytosol)